Lipoic acid metabolism - Xanthomonas sp. CFBP 8443
KEGG pathway xaf00785
Organism: Xanthomonas sp. CFBP 8443 (Prokaryotes > Bacteria > other Gammaproteobacteria > Xanthomonas)
The steps and any description are KEGG's general ones. This genome's genes are matched to them by orthology.
Only part of this genome's gene assignments is listed here.
Class: Metabolism > Metabolism of cofactors and vitamins

Pyruvate oxidation, pyruvate => acetyl-CoA (module M00307, complete in this genome):
(1) Pyruvate + Thiamin diphosphate => 2-(alpha-Hydroxyethyl)thiamine diphosphate. Pyruvate + Thiamin diphosphate <=> 2-(alpha-Hydroxyethyl)thiamine diphosphate + CO2 (R00014, EC 1.2.4.1). Catalysed by pyruvate dehydrogenase E1 component: aceE (NUG20_02970).
(2) 2-(alpha-Hydroxyethyl)thiamine diphosphate + Enzyme N6-(lipoyl)lysine <=> [Dihydrolipoyllysine-residue acetyltransferase] S-acetyldihydrolipoyllysine + Thiamin diphosphate (R03270, EC 1.2.4.1). Catalysed by pyruvate dehydrogenase E1 component: aceE.
(3) [Dihydrolipoyllysine-residue acetyltransferase] S-acetyldihydrolipoyllysine => Acetyl-CoA + Enzyme N6-(dihydrolipoyl)lysine. Acetyl-CoA + Enzyme N6-(dihydrolipoyl)lysine <=> CoA + [Dihydrolipoyllysine-residue acetyltransferase] S-acetyldihydrolipoyllysine (R02569, EC 2.3.1.12). Catalysed by pyruvate dehydrogenase E2 component (dihydrolipoyllysine-residue acetyltransferase): aceF (NUG20_03625).
Alternative to steps 1-3: Pyruvate => Acetyl-CoA. Pyruvate + CoA + NAD+ <=> Acetyl-CoA + CO2 + NADH + H+ (R00209, EC 1.2.1.104). Catalysed by pyruvate dehydrogenase E1 component: aceE; dihydrolipoyl dehydrogenase: lpdA (NUG20_03630), lpdA (NUG20_12325); pyruvate dehydrogenase E2 component (dihydrolipoyllysine-residue acetyltransferase): aceF.
(4) Enzyme N6-(dihydrolipoyl)lysine <=> Enzyme N6-(lipoyl)lysine. Enzyme N6-(dihydrolipoyl)lysine + NAD+ <=> Enzyme N6-(lipoyl)lysine + NADH + H+ (R07618, EC 1.8.1.4). Catalysed by dihydrolipoyl dehydrogenase: lpdA.

Lipoic acid biosynthesis, plants and bacteria, octanoyl-ACP => dihydrolipoyl-E2/H (module M00881, complete in this genome):
(1) Octanoyl-[acp] => [Lipoyl-carrier protein E2]-N6-octanoyl-L-lysine. Reaction R12427.
(2) [Lipoyl-carrier protein E2]-N6-octanoyl-L-lysine => Enzyme N6-(dihydrolipoyl)lysine. [Lipoyl-carrier protein E2]-N6-octanoyl-L-lysine + [Fe-S] cluster scaffold protein carrying a [4Fe-4S]2+ cluster + 2 S-Adenosyl-L-methionine + 2 Reduced [2Fe-2S] ferredoxin + 8 H+ <=> Enzyme N6-(dihydrolipoyl)lysine + [Fe-S] cluster scaffold protein + 2 Hydrogen sulfide + 4 Fe2+ + 2 L-Methionine + 2 5'-Deoxyadenosine + 2 Oxidized [2Fe-2S] ferredoxin (R12423, EC 2.8.1.8). Catalysed by lipoyl synthase: lipA (NUG20_17845).
(3) From the substrate of step 1: Octanoyl-[acp] => [Glycine cleavage system H]-N6-octanoyl-L-lysine. Reaction R12428.
(4) [Glycine cleavage system H]-N6-octanoyl-L-lysine => Dihydrolipoylprotein. [Glycine cleavage system H]-N6-octanoyl-L-lysine + [Fe-S] cluster scaffold protein carrying a [4Fe-4S]2+ cluster + 2 S-Adenosyl-L-methionine + 2 Reduced [2Fe-2S] ferredoxin + 8 H+ <=> Dihydrolipoylprotein + [Fe-S] cluster scaffold protein + 2 Hydrogen sulfide + 4 Fe2+ + 2 L-Methionine + 2 5'-Deoxyadenosine + 2 Oxidized [2Fe-2S] ferredoxin (R12424, EC 2.8.1.8). Catalysed by lipoyl synthase: lipA.

Glycine cleavage system (module M00621, partly present):
(1) Glycine + Lipoylprotein => [Protein]-S8-aminomethyldihydrolipoyllysine + CO2. Reaction R03425.
(2) [Protein]-S8-aminomethyldihydrolipoyllysine + Tetrahydrofolate <=> Dihydrolipoylprotein + 5,10-Methylenetetrahydrofolate + Ammonia (R04125, EC 2.1.2.10). Catalysed by glycine cleavage system T protein (aminomethyltransferase): gcvT (NUG20_15405).
(3) Dihydrolipoylprotein <=> Lipoylprotein. Dihydrolipoylprotein + NAD+ <=> Lipoylprotein + NADH + H+ (R03815, EC 1.8.1.4). Catalysed by dihydrolipoyl dehydrogenase: lpdA.
(4) From the substrate of step 2: Glycine + Tetrahydrofolate => Ammonia + 5,10-Methylenetetrahydrofolate. Glycine + Tetrahydrofolate + NAD+ <=> 5,10-Methylenetetrahydrofolate + Ammonia + CO2 + NADH + H+ (R01221, EC 1.4.1.27). Catalysed by dihydrolipoyl dehydrogenase: lpdA; glycine cleavage system T protein (aminomethyltransferase): gcvT; glycine cleavage system H protein: gcvH (NUG20_15400).

Further reactions:
Links Thiamin diphosphate + 3-Methyl-2-oxobutanoic acid and 2-Methyl-1-hydroxypropyl-ThPP. 3-Methyl-2-oxobutanoic acid + Thiamin diphosphate <=> 2-Methyl-1-hydroxypropyl-ThPP + CO2 (R07599, EC 1.2.4.4). Catalysed by 2-oxoisovalerate dehydrogenase E1 component subunit alpha: pdhA (NUG20_02325).
Links 2-Methyl-1-hydroxypropyl-ThPP + Enzyme N6-(lipoyl)lysine and Thiamin diphosphate + [Dihydrolipoyllysine-residue (2-methylpropanoyl)transferase] S-(2-methylpropanoyl)dihydrolipoyllysine. 2-Methyl-1-hydroxypropyl-ThPP + Enzyme N6-(lipoyl)lysine <=> [Dihydrolipoyllysine-residue (2-methylpropanoyl)transferase] S-(2-methylpropanoyl)dihydrolipoyllysine + Thiamin diphosphate (R07600, EC 1.2.4.4). Catalysed by 2-oxoisovalerate dehydrogenase E1 component subunit alpha: pdhA.
Links Thiamin diphosphate + 4-Methyl-2-oxopentanoate and 3-Methyl-1-hydroxybutyl-ThPP. 4-Methyl-2-oxopentanoate + Thiamin diphosphate <=> 3-Methyl-1-hydroxybutyl-ThPP + CO2 (R07601, EC 1.2.4.4). Catalysed by 2-oxoisovalerate dehydrogenase E1 component subunit alpha: pdhA.
Links 3-Methyl-1-hydroxybutyl-ThPP + Enzyme N6-(lipoyl)lysine and Thiamin diphosphate + [Dihydrolipoyllysine-residue (2-methylpropanoyl)transferase] S-(3-methylbutanoyl)dihydrolipoyllysine. 3-Methyl-1-hydroxybutyl-ThPP + Enzyme N6-(lipoyl)lysine <=> [Dihydrolipoyllysine-residue (2-methylpropanoyl)transferase] S-(3-methylbutanoyl)dihydrolipoyllysine + Thiamin diphosphate (R07602, EC 1.2.4.4). Catalysed by 2-oxoisovalerate dehydrogenase E1 component subunit alpha: pdhA.
Links Thiamin diphosphate + (S)-3-Methyl-2-oxopentanoic acid and 2-Methyl-1-hydroxybutyl-ThPP. (S)-3-Methyl-2-oxopentanoic acid + Thiamin diphosphate <=> 2-Methyl-1-hydroxybutyl-ThPP + CO2 (R07603, EC 1.2.4.4). Catalysed by 2-oxoisovalerate dehydrogenase E1 component subunit alpha: pdhA.
Links 2-Methyl-1-hydroxybutyl-ThPP + Enzyme N6-(lipoyl)lysine and Thiamin diphosphate + [Dihydrolipoyllysine-residue (2-methylpropanoyl)transferase] S-(2-methylbutanoyl)dihydrolipoyllysine. 2-Methyl-1-hydroxybutyl-ThPP + Enzyme N6-(lipoyl)lysine <=> [Dihydrolipoyllysine-residue (2-methylpropanoyl)transferase] S-(2-methylbutanoyl)dihydrolipoyllysine + Thiamin diphosphate (R07604, EC 1.2.4.4). Catalysed by 2-oxoisovalerate dehydrogenase E1 component subunit alpha: pdhA.
[Dihydrolipoyllysine-residue succinyltransferase] S-glutaryldihydrolipoyllysine => Enzyme N6-(dihydrolipoyl)lysine + Glutaryl-CoA. Glutaryl-CoA + Enzyme N6-(dihydrolipoyl)lysine <=> CoA + [Dihydrolipoyllysine-residue succinyltransferase] S-glutaryldihydrolipoyllysine (R02571, EC 2.3.1.61). Catalysed by 2-oxoglutarate dehydrogenase E2 component (dihydrolipoamide succinyltransferase): sucB (NUG20_12320).
[Dihydrolipoyllysine-residue succinyltransferase] S-succinyldihydrolipoyllysine => Succinyl-CoA + Enzyme N6-(dihydrolipoyl)lysine. Succinyl-CoA + Enzyme N6-(dihydrolipoyl)lysine <=> CoA + [Dihydrolipoyllysine-residue succinyltransferase] S-succinyldihydrolipoyllysine (R02570, EC 2.3.1.61). Catalysed by 2-oxoglutarate dehydrogenase E2 component (dihydrolipoamide succinyltransferase): sucB.

Modules complete in this genome:
Pyruvate oxidation, pyruvate => acetyl-CoA (M00307)
Lipoic acid biosynthesis, plants and bacteria, octanoyl-ACP => dihydrolipoyl-E2/H (M00881)
